One subsystem of Path2Models BMID000000140351, a genome-scale metabolic model of Rhodothermus marinus (strain ATCC 43812 / DSM 4252 / R-10): 2 reactions and 4 genes.
The model assigns no subsystems; reactions are grouped by the KEGG pathway of their KEGG reaction, so a group may be only a fragment of its pathway. Arrows are two-way because the pipeline did not curate directions.

reaction | equation | compartment | EC | gene rule | PMID
(S)-3-hydroxyacyl-CoA:NAD+ oxidoreductase | H(+) + NADH(2-) + 3-oxoadipyl-CoA(5-) <=> 3-hydroxyadipyl-CoA + NAD(+) | intracellular | 1.1.1.157, 1.1.1.35 | Rmar_0752 or Rmar_1552 or Rmar_1469 or MetaCyc_GJJ8_1585_MONOMER | -
(3S)-3-hydroxyacyl-CoA hydro-lyase | H2O + 2,3-didehydroadipoyl-CoA <=> 3-hydroxyadipyl-CoA | intracellular | 4.2.1.17 | Rmar_1469 | -

Genes: Rmar_0752, Rmar_1552, Rmar_1469, MetaCyc_GJJ8_1585_MONOMER

Subsystem: Caprolactam degradation